# Two-component system - Mycobacterium sp. KMS
KEGG pathway mkm02020
Organism: Mycobacterium sp. KMS (Prokaryotes > Bacteria > Actinomycetota > Mycobacterium)
Derived from the reference map by orthology, which does not show that the pathway is active here.
Class: Environmental Information Processing > Signal transduction

## Interactions and regulation (reference wiring, genes placed by orthology)
Orthophosphate is linked to Mkms_0673 [senX3] (relation type not given).
Mkms_0673 [senX3] activates Mkms_0674 [regX3] by phosphorylation.
Mkms_0674 [regX3] induces expression of Mkms_4606 [pstS] and Mkms_0673 [senX3].
Potassium cation activates Mkms_4295 [kdpD].
Mkms_4295 [kdpD] activates Mkms_4296 [kdpE] by phosphorylation.
Mkms_4296 [kdpE] induces expression of Mkms_4292 [kdpA], Mkms_4293 [kdpB] and Mkms_4294 [kdpC].
Mkms_4386 [mprB] activates Mkms_4387 [mprA] by phosphorylation.
Mkms_4387 [mprA] induces expression of Mkms_4385 [pepD].
CO is linked to Mkms_1093 [devS]/Mkms_4200 [devS] (relation type not given).
Mkms_1093 [devS]/Mkms_4200 [devS] activates Mkms_1092 [devR]/Mkms_4201 [devR] by phosphorylation.
Nitric oxide is linked to Mkms_1093 [devS]/Mkms_4200 [devS] (relation type not given).
Oxygen is linked to Mkms_0175 [prrB]/Mkms_3039 [prrB]/Mkms_4536 [prrB] (relation type not given).
Mkms_0175 [prrB]/Mkms_3039 [prrB]/Mkms_4536 [prrB] activates Mkms_0174 [prrA]/Mkms_4535 [prrA] by phosphorylation.
Mkms_1366 [mtrB] activates Mkms_1365 [mtrA] by phosphorylation.
Mkms_1365 [mtrA] induces expression of Mkms_0009 [dnaA].
Mkms_2004 [glnD] activates Mkms_2003 [glnB].

## Genes
Mkms_0673: histidine kinase [K07768; EC 2.7.13.3]
Mkms_0674: two component transcriptional regulator, winged helix family [K07776]
Mkms_4606: phosphate ABC transporter substrate-binding protein, PhoT family [K02040]
Mkms_4066: peptidase S1 and S6, chymotrypsin/Hap [K04771; EC 3.4.21.107]
Mkms_4295: osmosensitive K+ channel signal transduction histidine kinase [K07646; EC 2.7.13.3]
Mkms_4296: two component transcriptional regulator, winged helix family [K07667]
Mkms_4292: potassium-transporting ATPase, [K01546]
Mkms_4293: K+-transporting ATPase, [K01547; EC 7.2.2.6]
Mkms_4294: K+ transporting ATPase, KdpC subunit [K01548]
Mkms_3297: protein of unknown function DUF112, transmembrane [K07793]
Mkms_3298: integral membrane protein [K07794]
Mkms_0872: Uncharacterized protein UPF0065 [K07795]
Mkms_3299: Uncharacterized protein UPF0065 [K07795]
Mkms_2474: cytochrome oxidase assembly [K02259; EC 1.17.99.9]
Mkms_4386: integral membrane sensor signal transduction histidine kinase [K07653; EC 2.7.13.3]
Mkms_4387: two component transcriptional regulator, winged helix family [K07669]
Mkms_4385: peptidase S1 and S6, chymotrypsin/Hap [K08372; EC 3.4.21.-]
Mkms_1366: integral membrane sensor signal transduction histidine kinase [K07654; EC 2.7.13.3]
Mkms_1365: two component transcriptional regulator, winged helix family [K07670]
Mkms_0009: chromosomal replication initiator protein DnaA [K02313]
Mkms_0175: integral membrane sensor signal transduction histidine kinase [K07655; EC 2.7.13.3]
Mkms_3039: integral membrane sensor signal transduction histidine kinase [K07655; EC 2.7.13.3]
Mkms_4536: integral membrane sensor signal transduction histidine kinase [K07655; EC 2.7.13.3]
Mkms_0174: two component transcriptional regulator, winged helix family [K07671]
Mkms_4535: two component transcriptional regulator, winged helix family [K07671]
Mkms_4252: D-Ala-D-Ala dipeptidase vanX, Metallo peptidase, MEROPS family M15D [K08641; EC 3.4.13.22]
Mkms_0352: peptidase M15B and M15C, D,D-carboxypeptidase VanY/endolysin [K07260; EC 3.4.17.14]
Mkms_3700: HpcH/HpaI aldolase [K01644; EC 4.1.3.34]
Mkms_4060: Citrate (pro-3S)-lyase [K01644; EC 4.1.3.34]
Mkms_5292: HpcH/HpaI aldolase [K01644; EC 4.1.3.34]
Mkms_4051: Malate dehydrogenase (oxaloacetate-decarboxylating) [K00027; EC 1.1.1.38]
Mkms_1280: respiratory nitrate reductase alpha subunit apoprotein [K00370; EC 1.7.5.1, 1.7.99.-]
Mkms_1279: respiratory nitrate reductase beta subunit [K00371; EC 1.7.5.1, 1.7.99.-]
Mkms_1277: respiratory nitrate reductase, gamma subunit [K00374; EC 1.7.5.1, 1.7.99.-]
Mkms_1278: respiratory nitrate reductase chaperone NarJ [K00373]
Mkms_0602: integral membrane sensor signal transduction histidine kinase [K07675; EC 2.7.13.3]
Mkms_1093: GAF sensor signal transduction histidine kinase [K07682; EC 2.7.13.3]
Mkms_4200: GAF sensor signal transduction histidine kinase [K07682; EC 2.7.13.3]
Mkms_1092: two component transcriptional regulator, LuxR family [K07695]
Mkms_4201: two component transcriptional regulator, LuxR family [K07695]
Mkms_4891: type II secretion system protein E [K02283; EC 7.4.2.8]
Mkms_4890: type II secretion system protein [K12510]
Mkms_4889: type II secretion system protein [K12511]
Mkms_2004: metal dependent phosphohydrolase [K00990; EC 2.7.7.59]
Mkms_2003: nitrogen regulatory protein P-II [K04751]
Mkms_0243: glutamine synthetase, catalytic region [K01915; EC 6.3.1.2]
Mkms_0523: Glutamate--ammonia ligase [K01915; EC 6.3.1.2]
Mkms_0887: Glutamate--ammonia ligase [K01915; EC 6.3.1.2]
Mkms_2103: Glutamate--ammonia ligase [K01915; EC 6.3.1.2]
Mkms_2798: glutamine synthetase, catalytic region [K01915; EC 6.3.1.2]
Mkms_3382: L-glutamine synthetase [K01915; EC 6.3.1.2]
Mkms_3390: L-glutamine synthetase [K01915; EC 6.3.1.2]
Mkms_4981: Glutamate--ammonia ligase [K01915; EC 6.3.1.2]
Mkms_5433: L-glutamine synthetase [K01915; EC 6.3.1.2]
Mkms_0251: acetyl-CoA acetyltransferase [K00626; EC 2.3.1.9]
Mkms_1540: acetyl-CoA acetyltransferase [K00626; EC 2.3.1.9]
Mkms_1805: acetyl-CoA acetyltransferase [K00626; EC 2.3.1.9]
Mkms_1816: acetyl-CoA acetyltransferase [K00626; EC 2.3.1.9]
Mkms_1826: Thiolase [K00626; EC 2.3.1.9]
Mkms_2836: acetyl-CoA acetyltransferase [K00626; EC 2.3.1.9]
Mkms_3159: acetyl-CoA acetyltransferase [K00626; EC 2.3.1.9]
Mkms_3286: acetyl-CoA acetyltransferase [K00626; EC 2.3.1.9]
Mkms_3869: acetyl-CoA acetyltransferase [K00626; EC 2.3.1.9]
Mkms_3938: acetyl-CoA acetyltransferase [K00626; EC 2.3.1.9]
Mkms_4227: acetyl-CoA acetyltransferase [K00626; EC 2.3.1.9]
Mkms_4411: acetyl-CoA acetyltransferase [K00626; EC 2.3.1.9]
Mkms_4580: acetyl-CoA acetyltransferase [K00626; EC 2.3.1.9]
Mkms_4724: acetyl-CoA acyltransferase [K00626; EC 2.3.1.9]
Mkms_4242: sodium:dicarboxylate symporter [K11103]
Mkms_2190: NADH ubiquinone oxidoreductase, 20 kDa subunit [K06282; EC 1.12.99.6]
Mkms_2189: Hydrogen:quinone oxidoreductase [K06281; EC 1.12.99.6]
Mkms_4904: transcriptional regulator, Crp/Fnr family [K10914]
Mkms_3095: cytochrome bd quinol oxidase subunit 1 apoprotein [K00425; EC 7.1.1.7]
Mkms_3096: cytochrome bd quinol oxidase subunit 2 apoprotein [K00426; EC 7.1.1.7]
Mkms_0950: protein tyrosine phosphatase [K25307; EC 3.1.3.48]
Mkms_3409: protein tyrosine phosphatase [K25307; EC 3.1.3.48]
Mkms_1332: UDP-N-Acetylglucosamine 2-epimerase [K01791; EC 5.1.3.14]
Mkms_5390: Cellulase [K01179; EC 3.2.1.4]
